EMBL GEMs Risungbinella massiliensis GD1, a genome-scale metabolic model of Risungbinella massiliensis GD1: subsystems with one or two reactions
The model file names no subsystems; reactions are grouped by the subsystem or pathway that their identifiers have in BiGG, VMH, KEGG or MetaCyc, so a group may be only a fragment of its pathway.

Benzoate degradation
- CoA + 3-Oxoadipyl-CoA -> Acetyl-CoA + Succinyl-CoA in the cytosol. 3-oxoadipyl-CoA thiolase (EC 2.3.1.174), encoded by WP_044639840.1.

Vitamins & Cofactor Biosynthesis
- Acyl carrier protein + H2O -> Apoprotein + H+ + Pantetheine 4'-phosphate in the cytosol. [acyl-carrier-protein] phosphodiesterase (EC 3.1.4.14), encoded by WP_044640219.1.

Propanoate metabolism
- ATP + CoA + Propionate (n-C3:0) -> AMP + Propanoyl-CoA + Diphosphate in the cytosol. Acetyl-CoA synthase (propionate) (EC 6.2.1.17), encoded by WP_044642192.1 or WP_082050639.1.
- ATP + Bicarbonate + Propanoyl-CoA -> ADP + H+ + (S)-Methylmalonyl-CoA + Phosphate in the cytosol. Propionyl-CoA carboxylase (EC 6.4.1.3), encoded by WP_044640342.1 or WP_044642462.1.

Nucleotides
- DAMP + DATP <-> 2 DADP in the cytosol. Adenylate kinase (d form), encoded by WP_044641899.1.
- ATP + DIDP -> ADP + DITP in the cytosol. Nucleoside-diphosphate kinase (ATP dIDP) (EC 2.7.4.6), encoded by WP_044640238.1.

Coenzymes and prosthetic groups
- 5-amino-1-(5-phospho-D-ribosyl)imidazole + H2O -> 4-Amino-5-hydroxymethyl-2-methylpyrimidine + Glycolaldehyde + 0.5 O2 + Phosphate in the cytosol. 4 amino 5 hydroxymethyl 2 methylpyrimidine synthetase, encoded by WP_044640387.1.
- Dethiobiotin + 2 Sulfur -> Biotin + H+ + Hydrogen sulfide in the cytosol. Biotin synthase (EC 2.8.1.6), encoded by WP_044640107.1.

Purine metabolism (De novo)
- 5-amino-1-(5-phospho-D-ribosyl)imidazole + ATP + CO2 + H2O -> 5-amino-1-(5-phospho-D-ribosyl)imidazole-4-carboxylate + ADP + 2 H+ + Phosphate in the cytosol. Phosphoribosylaminoimidazole carboxylase  ATP dependent, encoded by WP_044641109.1 and WP_044641110.1.

Stickland Reaction
- 2-Oxoglutarate + D-Alanine <-> D-Glutamate + Pyruvate in the cytosol. D-alanine transaminase (EC 2.6.1.21), encoded by WP_044640439.1.

Glycerolipid metabolism
- D-Glyceraldehyde + H+ + NADPH -> Glycerol + NADP+ in the cytosol. Alcohol dehydrogenase  glycerol  NADP (EC 1.1.1.72), encoded by WP_044640809.1.
- ATP + Dihydroxyacetone -> ADP + Dihydroxyacetone phosphate + H+ in the cytosol. Dihydroxyacetone kinase (EC 2.7.1.29), encoded by WP_044640804.1.

Phenylalanine, tyrosine and tryptophan biosynthesis
- Chorismate + Ammonium -> Anthranilate + H+ + H2O + Pyruvate in the cytosol. Anthranilate synthase 2 (EC 4.1.3.27), encoded by WP_044640562.1 and WP_044640563.1.

Cellulose Metabolism
- Phosphate + Cellobiose <-> D-Glucose 1-phosphate + D-Glucose in the cytosol. Cellobiose phosphorylase (EC 2.4.1.20), no gene assigned.

Other Amino Acid Metabolism
- D-Alanine + H2O + O2 -> Hydrogen peroxide + Ammonium + Pyruvate in the cytosol. D amino acid oxidase (EC 1.4.3.3), encoded by WP_044640733.1.

Fatty Acid Metabolism
- H+ + NADPH + O2 + Stearoyl-CoA (n-C18:0CoA) -> 2 H2O + NADP+ + Octadecenoyl-CoA (n-C18:1CoA) in the cytosol. Stearoyl CoA desaturase  n C180CoA   n C181CoA (EC 1.14.19.1), encoded by WP_044639865.1.
- ATP + 9 CoA + 7 FAD + 8 H2O + 8 NAD+ + Octadecenoate (n-C18:1) -> 9 Acetyl-CoA + AMP + 7 FADH2 + 8 H+ + 8 NADH + Diphosphate in the cytosol. FAO10, no gene assigned.

Folate biosynthesis
- Dihydroneopterin -> Glycolaldehyde + 2 Amino 4 hydroxy 6 hydroxymethyl 7 8 dihydropteridine in the cytosol. Dihydroneopterin aldolase, encoded by WP_044641840.1.
- 4-Aminobenzoate + 2 Amino 4 hydroxy 6 hydroxymethyl 7 8 dihydropteridine -> Dihydropteroate + H2O in the cytosol. Dihydropteroate synthase, encoded by WP_044641839.1.

UTP/CTP de novo Synthesis
- (S)-Dihydroorotate + Menaquinone 6 <-> Orotate + Menaquinol 6 in the cytosol. DHORD3 (EC 1.3.3.1), encoded by WP_044641257.1.

Phenylacetyl-CoA pathway
- CoA + 2 H2O + 1,2-Dihydroxy-1,2-dihydrophenylacetyl-CoA -> (3S)-3-Hydroxyadipyl-CoA + Acetyl-CoA + H+ + H2 in the cytosol. 1,2-Dihydroxy-1,2-dihydrophenylacetyl-CoA Hydratase/Isomerase/Ketothiolase complex, no gene assigned.

Riboflavin metabolism
- GTP + 3 H2O -> Formate + 2 H+ + Diphosphate + 2 5 Diamino 6 hydroxy 4 5 phosphoribosylamino pyrimidine in the cytosol. GTP cyclohydrolase II, encoded by WP_044642930.1.
- H+ + H2O + 2 5 Diamino 6 hydroxy 4 5 phosphoribosylamino pyrimidine -> 5-Amino-6-(5'-phosphoribosylamino)uracil + Ammonium in the cytosol. Diaminohydroxyphosphoribosylaminopyrimidine deaminase, encoded by WP_044642326.1 or WP_082050618.1.

Fructose and mannose metabolism
- D-Fructose 1-phosphate <-> Dihydroxyacetone phosphate + D-Glyceraldehyde in the cytosol. D Fructose 1 phosphate D glyceraldehyde 3 phosphate lyase (EC 4.1.2.13), encoded by WP_044641352.1.

Iron uptake and metabolism
- 2 Flavodoxin semi oxidized + NADPH -> 2 Flavodoxin reduced + H+ + NADP+ in the cytosol. Flavodoxin reductase (NADPH), no gene assigned.

Respiratory chain
- NADP+ + Reduced ferredoxin <-> H+ + NADPH + Oxidized ferredoxin in the cytosol. FRDO (EC 1.18.1.2), no gene assigned.
- D-Lactate + Menaquinone 6 -> Pyruvate + Menaquinol 6 in the cytosol. LDH D1, no gene assigned.

Glycine, serine and threonine metabolism
- Glycine + H+ + Lipoylprotein -> CO2 + S Aminomethyldihydrolipoylprotein in the cytosol. Glycine-cleavage complex (EC 1.4.4.2), encoded by WP_044640451.1 and WP_044640452.1.

One carbon pool by folate
- 5,6,7,8-Tetrahydrofolate + S Aminomethyldihydrolipoylprotein -> 5,10-Methylenetetrahydrofolate + Ammonium + Dihydrolipolprotein in the cytosol. Glycine cleavage complex (EC 2.1.2.10), encoded by WP_044640453.1.

Glyoxylate Metabolism
- Glyoxylate + H+ + NADH -> Glycolate + NAD+ in the cytosol. Glycolate dehydrogenase (NAD) (EC 1.1.1.79), encoded by WP_044642123.1.

Calvin cycle/Pentose phosphate pathway
- (R)-S-Lactoylglutathione <-> Reduced glutathione + Methylglyoxal in the cytosol. Glyoxalase I; Ni-dependent (EC 4.4.1.5), no gene assigned.

Glutathione metabolism
- 2 Reduced glutathione + Hydrogen peroxide -> Oxidized glutathione + 2 H2O in the cytosol. Glutathione peridoxase (EC 1.11.1.9), encoded by WP_044639796.1.

Tyrosine metabolism
- 2-Hydroxyhepta-2-4-dienedioate <-> 2-Oxohept-3-ene-1,7-dioate in the cytosol. 2-hydroxyhepta-2,4-diene-1,7-dioate isomerase, encoded by WP_082050640.1.

Terpenoid backbone biosynthesis
- Hydroxymethylglutaryl CoA -> Acetoacetate + Acetyl-CoA in the cytosol. Hydroxymethylglutaryl-CoA lyase (EC 4.1.3.4), encoded by WP_044642461.1.

Citrate cycle (TCA cycle)
- Isocitrate + NAD+ <-> 2-Oxoglutarate + CO2 + NADH in the cytosol. Isocitrate dehydrogenase (NAD) (EC 1.1.1.41), encoded by WP_044642903.1.

Nicotinate and nicotinamide metabolism
- H+ + Nicotinate + 5-Phospho-alpha-D-ribose 1-diphosphate -> Nicotinate D-ribonucleotide + Diphosphate in the cytosol. NAPRTase (EC 2.4.2.11), encoded by WP_044641032.1.

Other
- H+ + Ammonia <-> Ammonium in the cytosol. Ammomnium proton dissociation, spontaneous (no gene).

Biomass and maintenance functions
- ATP + H2O -> ADP + H+ + Phosphate in the cytosol. Nucleoside-triphosphatase (ATP) (EC 3.6.4.9), encoded by WP_044640002.1 or WP_044641201.1 or WP_044642351.1 or WP_044642549.1.
- ATP + H2O -> ADP + H+ + Phosphate in the cytosol. ATP maintenance requirement (EC 3.6.1.15, 3.6.1.3, 3.6.1.5), spontaneous (no gene).

Aromatic Acid Breakdown
- Phenylacetic acid [extracellular space] <-> Phenylacetic acid [periplasm]. Phenylacetic acid transport via outer membrane porin, encoded by WP_044639940.1.

Gluconeogenesis
- H+ + Pyruvate + Lipoamide -> CO2 + S-Acetyldihydrolipoamide in the cytosol. Pyruvate dehydrogenase (lipoamide) (EC 1.2.4.1), no gene assigned.
- CoA + S-Acetyldihydrolipoamide <-> Acetyl-CoA + Dihydrolipoamide in the cytosol. Pyruvate dehydrogenase (dihydrolipoamide) reversible (EC 2.3.1.12), no gene assigned.

Phenylalanine metabolism
- H2 + O2 + Phenylacetyl-CoA -> 1,2-Dihydroxy-1,2-dihydrophenylacetyl-CoA in the cytosol. Phenylacetyl-CoA oxygenase/reductase, no gene assigned.

Alternate Carbon source
- H2O + Raffinose -> D-Fructose + Melibiose in the periplasm. Raffinose hydrolase (EC 3.2.1.26), no gene assigned.

Pentose and glucuronate interconversions
- H+ [extracellular space] + Ribitol [extracellular space] -> H+ [cytosol] + Ribitol [cytosol]. Ribitol transport in via proton symporter, no gene assigned.
- NAD+ + Ribitol <-> H+ + NADH + D-Ribulose in the cytosol. Ribitol dehydrogenase (EC 1.1.1.56), encoded by WP_044640304.1.

Cofactor Metabolism
- Isochorismate + Succinic semialdehyde -> 2-Succinyl-6-hydroxy-2,4-cyclohexadiene-1-carboxylate + Pyruvate in the cytosol. SHCHCS, no gene assigned.

Glycogen and sucrose metabolism
- H2O + Sucrose 6-phosphate -> Phosphate + Sucrose in the cytosol. Sucrose-phosphate phosphatase (EC 3.1.3.24), encoded by WP_044642736.1.

Alanine, aspartate and glutamate metabolism
- Pyruvate + L-Serine <-> L-Alanine + Hydroxypyruvate in the cytosol. Serine-pyruvate aminotransferase (EC 2.6.1.51), encoded by WP_044640272.1.

Oxidoreduction of electron transfer metabolites
- H+ + NADPH + Succinyl-CoA <-> CoA + NADP+ + Succinic semialdehyde in the cytosol. Succinyl-coA reductase (NADPH) (EC 1.2.1.76), encoded by WP_044639864.1.

Phosphate and sulfur
- 4 H+ + 3 NADPH + Sulfite -> 3 H2O + Hydrogen sulfide + 3 NADP+ in the cytosol. Sulfite reductase  NADPH2 (EC 1.8.1.2), no gene assigned.

Lipopolysaccharide biosynthesis
- DTDP-L-rhamnose + NADP+ <-> DTDP-4-dehydro-6-deoxy-L-mannose + H+ + NADPH in the cytosol. DTDP-4-dehydrorhamnose reductase (EC 1.1.1.133), encoded by WP_044639811.1.

Cofactor and Prosthetic Group Metabolism
- Hydrogen peroxide + Reduced thioredoxin -> 2 H2O + Oxidized thioredoxin in the cytosol. Hydrogen peroxide reductase (thioredoxin) (EC 1.11.1.16), encoded by (WP_044640811.1 and WP_044641067.1) or (WP_044641067.1 and WP_044642006.1).

Thiamine metabolism
- H2O + Thiamin -> 4-Amino-5-hydroxymethyl-2-methylpyrimidine + 4-Methyl-5-(2-hydroxyethyl)-thiazole + H+ in the cytosol. Thiaminase (EC 3.5.99.2), no gene assigned.

Tryptophan metabolism
- 2-Oxoglutarate + L-Tryptophan <-> L-Glutamate + Indolepyruvate in the cytosol. Tryptophan transaminase (EC 2.6.1.27), encoded by WP_044640674.1 or WP_044641512.1 or WP_044641984.1 or WP_082050511.1.

Sulfur metabolism
- 2 Reduced glutathione + Thiosulfate <-> Oxidized glutathione + Hydrogen sulfide + Sulfite in the cytosol. Thiosulfate Reductase (EC 2.8.1.3), no gene assigned.

Aminosugar metabolism
- H2O + UDP-N-acetyl-D-glucosamine -> N-Acetyl-D-mannosamine + H+ + UDP in the cytosol. UDP-N-acetyl-D-glucosamine 2-epimerase (Hydrolysis) (EC 5.1.3.7), encoded by WP_044641287.1.